(5Z)-dodecenoate biosynthesis II in an organism or community that the file does not name
Subsystem of L_acidophilus_NCFM (cumbof/muODE), a genome-scale metabolic model of an organism or community that the file does not name. It holds 26 reactions and 1 gene.

reaction | equation | compartment | EC | gene rule | PMID
rxn05322_c0: Butyryl-[acyl-carrier protein]:malonyl-CoA C-acyltransferase(decarboxylating, oxoacyl- and enoyl-reducing) | H+ + NADH + But-2-enoyl-[acyl-carrier protein] → NAD + Butyryl-ACP | cytosol | 2.3.1.85, 2.3.1.86 | NC_006814_3_1827 | -
rxn05346_c0: butyryl-[acyl-carrier protein]:malonyl-[acyl-carrier-protein] C-acyltransferase (decarboxylating) | H+ + Butyryl-ACP + Malonyl-acyl-carrierprotein- → CO2 + 3-Oxohexanoyl-[acp] + ACP | cytosol | 2.3.1.85, 2.3.1.86 | NC_006814_3_1827 | -
rxn05337_c0: (3R)-3-Hydroxyhexanoyl-[acyl-carrier-protein]:NADP+ oxidoreductase | NADP + D-3-Hydroxyhexanoyl-[acp] ⇌ H+ + NADPH + 3-Oxohexanoyl-[acp] | cytosol | 2.3.1.85, 2.3.1.86 | NC_006814_3_1827 | -
rxn05324_c0: Dodecanoyl-[acyl-carrier protein]:malonyl-CoA C-acyltransferase(decarboxylating, oxoacyl- and enoyl-reducing) | H+ + NADH + (2E)-Dodecenoyl-[acp] → NAD + Dodecanoyl-ACP | cytosol | 2.3.1.85, 2.3.1.86 | NC_006814_3_1827 | -
rxn05345_c0: dodecanoyl-[acyl-carrier-protein]:malonyl-[acyl-carrier-protein] C-acyltransferase (decarboxylating) | H+ + Dodecanoyl-ACP + Malonyl-acyl-carrierprotein- → CO2 + 3-oxotetradecanoyl-acp + ACP | cytosol | 2.3.1.85, 2.3.1.86 | NC_006814_3_1827 | -
rxn05342_c0: (3R)-3-Hydroxytetradecanoyl-[acyl-carrier-protein]:NADP+ oxidoreductase | NADP + HMA ⇌ H+ + NADPH + 3-oxotetradecanoyl-acp | cytosol | 2.3.1.85, 2.3.1.86 | NC_006814_3_1827 | -
rxn05330_c0: (3R)-3-Hydroxybutanoyl-[acyl-carrier-protein] hydro-lyase | D-3-Hydroxyhexanoyl-[acp] ⇌ H2O + (2E)-Hexenoyl-[acp] | cytosol | 2.3.1.85, 2.3.1.86 | NC_006814_3_1827 | -
rxn05326_c0: Hexanoyl-[acyl-carrier protein]:malonyl-CoA C-acyltransferase(decarboxylating, oxoacyl- and enoyl-reducing) | H+ + NADH + (2E)-Hexenoyl-[acp] → NAD + Hexanoyl-ACP | cytosol | 2.3.1.85, 2.3.1.86 | NC_006814_3_1827 | -
rxn05350_c0: hexanoyl-[acyl-carrier protein]:malonyl-[acyl-carrier-protein] C-acyltransferase (decarboxylating) | H+ + Hexanoyl-ACP + Malonyl-acyl-carrierprotein- → CO2 + 3-oxooctanoyl-acp + ACP | cytosol | 2.3.1.85, 2.3.1.86 | NC_006814_3_1827 | -
rxn05341_c0: (3R)-3-Hydroxyoctanoyl-[acyl-carrier-protein]:NADP+ oxidoreductase | NADP + (R)-3-Hydroxyoctanoyl-[acyl-carrier protein] ⇌ H+ + NADPH + 3-oxooctanoyl-acp | cytosol | 2.3.1.85, 2.3.1.86 | NC_006814_3_1827 | -
rxn05332_c0: (3R)-3-Hydroxypalmitoyl-[acyl-carrier-protein] hydro-lyase | R-3-hydroxypalmitoyl-acyl-carrierprotein- ⇌ H2O + (2E)-Hexadecenoyl-[acp] | cytosol | 2.3.1.85, 2.3.1.86 | NC_006814_3_1827 | -
rxn05328_c0: Hexadecanoyl-[acyl-carrier protein]:malonyl-CoA C-acyltransferase(decarboxylating, oxoacyl- and enoyl-reducing) | H+ + NADH + (2E)-Hexadecenoyl-[acp] → NAD + hexadecanoyl-acp | cytosol | 2.3.1.85, 2.3.1.86 | NC_006814_3_1827 | -
rxn05334_c0: (3R)-3-Hydroxybutanoyl-[acyl-carrier-protein] hydro-lyase | (R)-3-Hydroxyoctanoyl-[acyl-carrier protein] → H2O + (2E)-Octenoyl-[acp] | cytosol | 2.3.1.85, 2.3.1.86 | NC_006814_3_1827 | -
rxn05325_c0: Octanoyl-[acyl-carrier protein]:malonyl-CoA C-acyltransferase(decarboxylating, oxoacyl- and enoyl-reducing) | H+ + NADH + (2E)-Octenoyl-[acp] → NAD + Octanoyl-ACP | cytosol | 2.3.1.85, 2.3.1.86 | NC_006814_3_1827 | -
rxn05343_c0: Octanoyl-[acyl-carrier protein]:malonyl-[acyl-carrier-protein] C-acyltransferase (decarboxylating) | H+ + Octanoyl-ACP + Malonyl-acyl-carrierprotein- → CO2 + 3-oxodecanoyl-acp + ACP | cytosol | 2.3.1.85, 2.3.1.86 | NC_006814_3_1827 | -
rxn05338_c0: (3R)-3-Hydroxydecanoyl-[acyl-carrier-protein]:NADP+ oxidoreductase | H+ + NADPH + 3-oxodecanoyl-acp → NADP + (R)-3-Hydroxydecanoyl-[acyl-carrier protein] | cytosol | 2.3.1.85, 2.3.1.86 | NC_006814_3_1827 | -
rxn05333_c0: (3R)-3-Hydroxybutanoyl-[acyl-carrier-protein] hydro-lyase | (R)-3-Hydroxydecanoyl-[acyl-carrier protein] ⇌ H2O + (2E)-Decenoyl-[acp] | cytosol | 2.3.1.85, 2.3.1.86 | NC_006814_3_1827 | -
rxn05327_c0: Decanoyl-[acyl-carrier protein]:malonyl-CoA C-acyltransferase(decarboxylating, oxoacyl- and enoyl-reducing) | H+ + NADH + (2E)-Decenoyl-[acp] → NAD + Decanoyl-ACP | cytosol | 2.3.1.85, 2.3.1.86 | NC_006814_3_1827 | -
rxn05348_c0: Decanoyl-[acyl-carrier protein]:malonyl-[acyl-carrier-protein] C-acyltransferase (decarboxylating) | H+ + Decanoyl-ACP + Malonyl-acyl-carrierprotein- → CO2 + 3-oxododecanoyl-acp + ACP | cytosol | 2.3.1.85, 2.3.1.86 | NC_006814_3_1827 | -
rxn05340_c0: (3R)-3-Hydroxydodecanoyl-[acyl-carrier-protein]:NADP+ oxidoreductase | NADP + D-3-Hydroxydodecanoyl-[acp] ⇌ H+ + NADPH + 3-oxododecanoyl-acp | cytosol | 2.3.1.85, 2.3.1.86 | NC_006814_3_1827 | -
rxn05335_c0: (3R)-3-Hydroxypalmitoyl-[acyl-carrier-protein] hydro-lyase | HMA ⇌ H2O + (2E)-Tetradecenoyl-[acp] | cytosol | 2.3.1.85, 2.3.1.86 | NC_006814_3_1827 | -
rxn05323_c0: Tetradecanoyl-[acyl-carrier protein]:malonyl-CoA C-acyltransferase(decarboxylating, oxoacyl- and enoyl-reducing) | H+ + NADH + (2E)-Tetradecenoyl-[acp] → NAD + Myristoyl-ACP | cytosol | 2.3.1.85, 2.3.1.86 | NC_006814_3_1827 | -
rxn05344_c0: Tetradecanoyl-[acyl-carrier protein]:malonyl-[acyl-carrier-protein] C-acyltransferase (decarboxylating) | H+ + Myristoyl-ACP + Malonyl-acyl-carrierprotein- → CO2 + 3-oxohexadecanoyl-acp + ACP | cytosol | 2.3.1.85, 2.3.1.86 | NC_006814_3_1827 | -
rxn05336_c0: (3R)-3-Hydroxypalmitoyl-[acyl-carrier-protein]:NADP+ oxidoreductase | NADP + R-3-hydroxypalmitoyl-acyl-carrierprotein- ⇌ H+ + NADPH + 3-oxohexadecanoyl-acp | cytosol | 2.3.1.85, 2.3.1.86 | NC_006814_3_1827 | -
rxn05339_c0: (3R)-3-Hydroxybutanoyl-[acyl-carrier protein]:NADP+ oxidoreductase | NADP + (R)-3-Hydroxybutanoyl-[acyl-carrier protein] ⇌ H+ + NADPH + Acetoacetyl-ACP | cytosol | 2.3.1.85, 2.3.1.86 | NC_006814_3_1827 | -
rxn05347_c0: Acyl-[acyl-carrier-protein]:malonyl-[acyl-carrier-protein] C-acyltransferase (decarboxylating) | H+ + Malonyl-acyl-carrierprotein- + Acetyl-ACP → CO2 + Acetoacetyl-ACP + ACP | cytosol | 2.3.1.85, 2.3.1.86 | NC_006814_3_1827 | -